A KEGG organism pathway
Organism: Paracoccus sp. AK26 (Prokaryotes > Bacteria > Alphaproteobacteria > Paracoccus)
The steps and any description are KEGG's general ones. This genome's genes are matched to them by orthology.

Genes
* FIU66_16135: 3'-5' exonuclease [K02342; EC 2.7.7.7]
* dnaQ (FIU66_00015): DNA polymerase III subunit epsilon [K02342; EC 2.7.7.7]
* FIU66_00915: 3'-5' exonuclease [K02342; EC 2.7.7.7]
* dnaE (FIU66_02985): DNA polymerase III subunit alpha [K02337; EC 2.7.7.7]
* FIU66_08850: DNA polymerase III subunit gamma/tau [K02343; EC 2.7.7.7]
* FIU66_04190: DNA polymerase III subunit delta' [K02341; EC 2.7.7.7]
* FIU66_00760: DNA polymerase III subunit delta [K02340; EC 2.7.7.7]
* FIU66_12875: DNA polymerase III subunit chi [K02339; EC 2.7.7.7]
* FIU66_13565: DNA polymerase III subunit beta [K02338; EC 2.7.7.7]
* FIU66_08535: replicative DNA helicase [K02314; EC 5.6.2.3]
* FIU66_07545: DNA primase [K02316; EC 2.7.7.101]
* ssb (FIU66_05910): single-stranded DNA-binding protein [K03111]
* rnhA (FIU66_11830): ribonuclease HI [K03469; EC 3.1.26.4]
* FIU66_01685: ribonuclease HII [K03470; EC 3.1.26.4]
* polA (FIU66_12730): DNA polymerase I [K02335; EC 2.7.7.7]
* ligA (FIU66_07595): NAD-dependent DNA ligase LigA [K01972; EC 6.5.1.2]

This pathway is DNA replication - Paracoccus sp. AK26.
KEGG pathway paak03030
Class: Genetic Information Processing > Replication and repair

A complex network of interacting proteins and enzymes is required for DNA replication. Generally, DNA replication follows a multistep enzymatic pathway. At the DNA replication fork, a DNA helicase (DnaB or MCM complex) precedes the DNA synthetic machinery and unwinds the duplex parental DNA in cooperation with the SSB or RPA. On the leading strand, replication occurs continuously in a 5 to 3 direction, whereas on the lagging strand, DNA replication occurs discontinuously by synthesis and joining of short Okazaki fragments. In prokaryotes, the leading strand replication apparatus consists of a DNA polymerase (pol III core), a sliding clamp (beta), and a clamp loader (gamma delta complex). The DNA primase (DnaG) is needed to form RNA primers. Normally, during replication of the lagging-strand DNA template, an RNA primer is removed either by an RNase H or by the 5 to 3 exonuclease activity of DNA pol I, and the DNA ligase joins the Okazaki fragments. In eukaryotes, three DNA polymerases (alpha, delta, and epsilon) have been identified. DNA primase forms a permanent complex with DNA polymerase alpha. PCNA and RFC function as a clamp and a clamp loader. FEN 1 and RNase H1 remove the RNA from the Okazaki fragments and DNA ligase I joins the DNA.
